Lachnospiraceae_species_MODEL (pavan-kumar-s/community_modelling): Pentose and glucuronate interconversions
Organism: an organism or community that the file does not name
4 reactions and 12 genes.
The model file names no subsystems; reactions are grouped by the subsystem or pathway that their identifiers have in BiGG, VMH, KEGG or MetaCyc, so a group may be only a fragment of its pathway.

reaction | equation | compartment | EC | gene rule | PMID
ATP:D-xylulose 5-phosphotransferase | ATP + D-Lyxulose → ADP + H+ + D-Xylulose5-phosphate | cytosol | 2.7.1.17 | Lachnospiraceae_species.CDS.553 | -
D-altronate hydro-lyase (2-dehydro-3-deoxy-D-gluconate-forming) | D-Altronate → H2O + 2-keto-3-deoxygluconate | cytosol | 4.2.1.7 | Lachnospiraceae_species.CDS.2010 and Lachnospiraceae_species.CDS.2009 and Lachnospiraceae_species.CDS.2517 and Lachnospiraceae_species.CDS.2435 and Lachnospiraceae_species.CDS.1157 and Lachnospiraceae_species.CDS.413 and Lachnospiraceae_species.CDS.2516 and Lachnospiraceae_species.CDS.2436 | -
2-Dehydro-3-deoxy-D-gluconate:NAD+ 5-oxidoreductase | NAD + 2-keto-3-deoxygluconate ⇌ NADH + H+ + 2,5-Diketo-3-deoxy-D-gluconate | cytosol | 1.1.1.127, 1.1.1.125 | Lachnospiraceae_species.CDS.1146 | -
L-Arabitol:NADP+ 1-oxidoreductase | NADP + L-Lyxitol ⇌ NADPH + H+ + L-Arabinose | cytosol | 1.1.1.21 | Lachnospiraceae_species.CDS.783 and Lachnospiraceae_species.CDS.1274 | -